AGORA2 Enterococcus mundtii CRL35: genome-scale metabolic model of Enterococcus mundtii CRL35 (version 2.01)
AGORA2 reconstructs the metabolism of human-associated microbes: drafts from KBase/ModelSEED refined with the DEMETER pipeline (Heinken et al. 2023, PMID 36658342).

The model has 1007 reactions, 914 metabolites and 648 genes. Metabolites by compartment: cytosol 787, extracellular space 127.

Subsystems (reactions, genes):
- Exchange/demand reaction: 139, 117
- Transport, extracellular: 138, 153
- Glycerophospholipid metabolism: 111, 18
- Fatty acid synthesis: 101, 6
- Cell wall biosynthesis: 58, 24
- Nucleotide interconversion: 49, 29
- Glycolysis/gluconeogenesis: 28, 36
- Pentose phosphate pathway: 26, 27
- Pyrimidine synthesis: 23, 19
- Ubiquinone and other terpenoid-quinone biosynthesis: 21, 8
- Pyruvate metabolism: 18, 19
- Peptide metabolism: 18, 3
- Aminosugar metabolism: 12, 13
- Methionine and cysteine metabolism: 12, 12
- Fructose and mannose metabolism: 12, 13
- Arginine and proline metabolism: 11, 11
- Purine synthesis: 11, 12
- Galactose metabolism: 10, 12
- Vitamin B2 metabolism: 10, 8
- Terpenoid backbone biosynthesis: 10, 6
- Folate metabolism: 10, 7
- NAD metabolism: 10, 9
- Valine, leucine, and isoleucine metabolism: 9, 5
- Starch and sucrose metabolism: 9, 8
- Fatty acid oxidation: 8, 4
- CoA synthesis: 8, 7
- Phenylalanine metabolism: 8, 8
- Purine catabolism: 7, 7
- Alanine and aspartate metabolism: 7, 7
- Glycine, serine, alanine, and threonine metabolism: 7, 6
- Citric acid cycle: 7, 3
- Pentose and glucuronate interconversions: 6, 6
- Vitamin B12 metabolism: 6, 0
- Pyrimidine catabolism: 6, 4
- Thiamine metabolism: 6, 8
- Lysine metabolism: 5, 4
- Plant polysaccharide degradation: 5, 4
- Reactions with no subsystem: 5, 6
- Cholesterol metabolism: 5, 4
- Squalene and cholesterol synthesis: 5, 5
- Propanoate metabolism: 4, 4
- Nucleotide salvage pathway: 4, 4
- Glutathione metabolism: 4, 5
- Glutamate metabolism: 4, 4
- Glyoxylate and dicarboxylate metabolism: 3, 2
- Inositol phosphate metabolism: 3, 1
- Tyrosine metabolism: 3, 3
- ROS detoxification: 3, 3
- Butanoate metabolism: 2, 2
- Biotin metabolism: 2, 4
- Vitamin B6 metabolism: 2, 1
- Nucleotide sugar metabolism: 2, 3
- Urea cycle: 2, 1
- Benzoate degradation: 1, 1
- Tryptophan metabolism: 1, 1
- Ascorbate and aldarate metabolism: 1, 1
- Heme synthesis: 1, 1
- tRNA Charging: 1, 1
- Miscellaneous: 1, 0
- Oxidative phosphorylation: 1, 1
- Lipoate metabolism: 1, 1
- Lipopolysaccharide biosynthesis: 1, 1
- Others: 1, 1
- Sulfur metabolism: 1, 2
- Unassigned: 1, 1